Organism: Pseudomonas aeruginosa PAO1
Source: PAMDB

Proteins:
Glycerol-3-phosphate acyltransferase (plsB, PA3673); Phosphatidylserine decarboxylase proenzyme (psd, PA4957)

Metabolites:
Coenzyme A; Dihydroxyacetone phosphate; L-Serine; Carbon dioxide; NADP; NADPH; Pyrophosphate; Hydrogen Ion; PS(16:0/16:0); PE(16:0/16:0); Cytidine triphosphate; Cytidine monophosphate; Glycerol 3-phosphate; Stearoyl-CoA; Ethanolamine

Pathway: phospholipid biosynthesis (CL(18:1(9Z)/16:0/17:0cycw7c/16:0))